Cardiolipin Biosynthesis CL(12:0/a-21:0/i-22:0/25:0) (SMP0619492)

Organism: Rattus norvegicus
Category: Metabolite Pathway / Metabolic
Propagated by homology from SMP0192617

Description:
Cardiolipin (CL) is an important component of the inner mitochondrial membrane where it constitutes about 20% of the total lipid composition. It is essential for the optimal function of numerous enzymes that are involved in mitochondrial energy metabolism (Wikipedia). Cardiolipin biosynthesis occurs mainly in the mitochondria, but there also exists an alternative synthesis route for CDP-diacylglycerol that takes place in the endoplasmic reticulum. This second route may supplement this pathway. All membrane-localized enzymes are coloured dark green in the image. First, dihydroxyacetone phosphate (or glycerone phosphate) from glycolysis is used by the cytosolic enzyme glycerol-3-phosphate dehydrogenase [NAD(+)] to synthesize sn-glycerol 3-phosphate. Second, the mitochondrial outer membrane enzyme glycerol-3-phosphate acyltransferase esterifies an acyl-group to the sn-1 position of sn-glycerol 3-phosphate to form 1-acyl-sn-glycerol 3-phosphate (lysophosphatidic acid or LPA). Third, the enzyme 1-acyl-sn-glycerol-3-phosphate acyltransferase converts LPA into phosphatidic acid (PA or 1,2-diacyl-sn-glycerol 3-phosphate) by esterifying an acyl-group to the sn-2 position of the glycerol backbone. PA is then transferred to the inner mitochondrial membrane to continue cardiolipin synthesis. Fourth, magnesium-dependent phosphatidate cytidylyltransferase catalyzes the conversion of PA into CDP-diacylglycerol. Fifth, CDP-diacylglycerol--glycerol-3-phosphate 3-phosphatidyltransferase synthesizes phosphatidylglycerophosphate (PGP). Sixth, phosphatidylglycerophosphatase and protein-tyrosine phosphatase dephosphorylates PGP to form phosphatidylglycerol (PG). Last, cardiolipin synthase catalyzes the synthesis of cardiolipin by transferring a phosphatidyl group from a second CDP-diacylglycerol to PG. It requires a divalent metal cation cofactor.

References:
PMID 15057822, PMID 22673903, PMID 15489334, PMID 15632090